One subsystem of Path2Models BMID000000142210, a genome-scale metabolic model of Pantoea ananatis (strain AJ13355): 14 reactions and 11 genes.
The model assigns no subsystems; reactions are grouped by the KEGG pathway of their KEGG reaction, so a group may be only a fragment of its pathway. Arrows are two-way because the pipeline did not curate directions.

reaction | equation | compartment | EC | gene rule | PMID
UDP-N-acetylmuramoyl-L-alanyl-D-glutamyl-meso-2,6-diaminoheptanedioate:D-alanyl-D-alanine ligase(ADP-forming) | H(+) + UDP-N-acetylmuramoyl-L-alanyl-D-glutamyl-6-carboxy-L-lysyl-D-alanyl-D-alanine + ADP + phosphate <-> UDP-N-acetylmuramoyl-L-alanyl-D-gamma-glutamyl-meso-2,6-diaminoheptanedioate(4-) + ATP + D-alanyl-D-alanine | intracellular | 6.3.2.10, 6.3.2.15 | PAJ_0062 | -
D-alanine:D-alanine ligase (ADP-forming) | H(+) + D-alanyl-D-alanine + ADP + phosphate <-> 2 D-alanine zwitterion + ATP | intracellular | 6.3.2.4 | PAJ_0068 or PAJ_2675 | -
UDP-N-acetylmuramoyl-L-alanyl-D-glutamyl-L-lysine:alanyl-D-alanine ligase (ADP-forming) | H(+) + ADP + UDP-N-acetyl-alpha-D-muramoyl-L-alanyl-gamma-D-glutamyl-L-lysyl-D-alanyl-D-alanine + phosphate <-> ATP + D-alanyl-D-alanine + UDP-N-acetylmuramoyl-L-alanyl-D-gamma-glutamyl-L-lysine(3-) | intracellular | 6.3.2.10 | PAJ_0062 | -
UDP-N-acetylmuramoyl-L-alanyl-D-glutamate:(L)-meso-2,6-diaminoheptanedioate gamma-ligase (ADP-forming) | H(+) + UDP-N-acetylmuramoyl-L-alanyl-D-gamma-glutamyl-meso-2,6-diaminoheptanedioate(4-) + ADP + phosphate <-> ATP + meso-2,6-diaminopimelic acid dizwitterion + UDP-N-acetylmuramoyl-L-alanyl-D-glutamate(4-) | intracellular | 6.3.2.13 | PAJ_0061 | -
UDP-N-acetylmuramoyl-L-alanine:D-glutamate ligase(ADP-forming) | H(+) + ADP + phosphate + UDP-N-acetylmuramoyl-L-alanyl-D-glutamate(4-) <-> UDP-N-acetylmuramoyl-L-alaninate(3-) + ATP + D-glutamate | intracellular | 6.3.2.9 | PAJ_0064 | -
UDP-N-acetylmuramate:L-alanine ligase (ADP-forming) | H(+) + UDP-N-acetylmuramoyl-L-alaninate(3-) + ADP + phosphate <-> ATP + L-alanine zwitterion + UDP-N-acetyl-alpha-D-muramate | intracellular | 6.3.2.8 | PAJ_0067 | -
UDP-N-acetylmuramate:NADP+ oxidoreductase | H(+) + NADH(2-) + UDP-N-acetyl-3-O-(1-carboxylatovinyl)-alpha-D-glucosamine <-> UDP-N-acetyl-alpha-D-muramate + NAD(+) | intracellular | 1.1.1.158 | PAJ_3366 | -
UDP-N-acetylmuramate:NADP+ oxidoreductase | H(+) + UDP-N-acetyl-3-O-(1-carboxylatovinyl)-alpha-D-glucosamine + NADPH <-> NADP(+) + UDP-N-acetyl-alpha-D-muramate | intracellular | 1.1.1.158 | PAJ_3366 | -
undecaprenyl-diphosphate phosphohydrolase | H2O + Undecaprenyl diphosphate <-> H(+) + ditrans,octacis-undecaprenyl phosphate + phosphate | intracellular | 3.6.1.27 | PAJ_2629 | -
UDPMurAc(oyl-L-Ala-D-gamma-Glu-L-Lys-D-Ala-D-Ala):undecaprenyl-phosphate phospho-N-acetylmuramoyl-pentapeptide-transferase | undecaprenyldiphosphonato-N-acetylmuramoyl-L-alanyl-D-gamma-glutamyl-L-lysyl-D-alanyl-D-alanine + UMP(2-) <-> UDP-N-acetyl-alpha-D-muramoyl-L-alanyl-gamma-D-glutamyl-L-lysyl-D-alanyl-D-alanine + ditrans,octacis-undecaprenyl phosphate | intracellular | 2.7.8.13 | PAJ_0063 | -
UDP-N-acetylmuramoyl-L-alanyl-gamma-D-glutamyl-meso-2,6-diaminopimeloyl-D-alanyl-D-alanine:undecaprenyl-phosphate phospho-N-acetylmuramoyl-pentapeptide-transferase | UDP-N-acetylmuramoyl-L-alanyl-D-glutamyl-6-carboxy-L-lysyl-D-alanyl-D-alanine + ditrans,octacis-undecaprenyl phosphate <-> N-acetylmuramoyl-L-alanyl-D-glutamyl-meso-2,6-diaminopimelyl-D-alanyl-D-alanine-diphosphoundecaprenol + UMP(2-) | intracellular | 2.7.8.13 | PAJ_0063 | -
UDP-N-acetyl-D-glucosamine:undecaprenyl-diphospho-N-acetylmuramoyl-L-alanyl-gamma-D-glutamyl-meso-2,6-diaminopimeloyl-D-alanyl-D-alanine 4-beta-N-acetylglucosaminlytransferase | H(+) + N-acetylmuramoyl-L-alanyl-D-glutamyl-meso-2,6-diaminopimelyl-D-alanyl-D-alanine-diphosphoundecaprenyl-N-acetylglucosamine + UDP <-> N-acetylmuramoyl-L-alanyl-D-glutamyl-meso-2,6-diaminopimelyl-D-alanyl-D-alanine-diphosphoundecaprenol + UDP-N-acetyl-alpha-D-glucosamine(2-) | intracellular | 2.4.1.227 | PAJ_0066 | -
Phosphoenolpyruvate:UDP-N-acetyl-D-glucosamine 1-carboxyvinyl-transferase | UDP-N-acetyl-alpha-D-glucosamine(2-) + phosphoenolpyruvate <-> UDP-N-acetyl-3-O-(1-carboxylatovinyl)-alpha-D-glucosamine + phosphate | intracellular | 2.5.1.7 | PAJ_3586 | -
UDP-N-acetyl-D-glucosamine:N-acetyl-alpha-D-muramyl(oyl-L-Ala-gamma-D-Glu-L-Lys-D-Ala-D-Ala)-diphosphoundecaprenol 4-beta-N-acetylglucosaminlytransferase | H(+) + undecaprenyldiphosphonato-N-acetyl-(N-acetylglucosaminyl)muramoyl-L-alanyl-gamma-D-glutamyl-L-lysyl-D-alanyl-D-alanine + UDP <-> undecaprenyldiphosphonato-N-acetylmuramoyl-L-alanyl-D-gamma-glutamyl-L-lysyl-D-alanyl-D-alanine + UDP-N-acetyl-alpha-D-glucosamine(2-) | intracellular | 2.4.1.227 | PAJ_0066 | -

Genes: PAJ_0062, PAJ_0061, PAJ_0067, PAJ_0064, PAJ_0068, PAJ_2675, PAJ_3586, PAJ_3366, PAJ_2629, PAJ_0066, PAJ_0063

Subsystem: Peptidoglycan biosynthesis